TRANSPORT, EXTRACELLULAR in an organism or community that the file does not name (part 6 of 7)
Subsystem of reduced_model_ZeLa_P2_Bio145 (LewisLabUCSD/iCHO3K), a genome-scale metabolic model of an organism or community that the file does not name. It holds 1146 reactions and 298 genes.

- atp c10h12n5o13p3 [cytosol] + h2o [cytosol] + camp c10h11n5o6p [cytosol] -> H+ [cytosol] + phosphate [cytosol] + adp c10h12n5o10p2 [cytosol] + camp c10h11n5o6p [extracellular space]. cAMP transport (ATP-dependent), encoded by Abcc4 or Abcc5.
- atp c10h12n5o13p3 [cytosol] + h2o [cytosol] + 17alpha-hydroxypregnenolone sulfate [cytosol] -> H+ [cytosol] + phosphate [cytosol] + adp c10h12n5o10p2 [cytosol] + 17alpha-hydroxypregnenolone sulfate [extracellular space]. Transport of 17Alpha-Hydroxypregnenolone Sulfate, Extracellular, encoded by Abcb1.
- atp c10h12n5o13p3 [cytosol] + h2o [cytosol] + 11-Dehydro-thromboxane B2 [cytosol] -> H+ [cytosol] + phosphate [cytosol] + adp c10h12n5o10p2 [cytosol] + 11-Dehydro-thromboxane B2 [extracellular space]. Transport (ATP-Dependent) into Extracellular Space, encoded by Abcc4 or Abcc1.
- atp c10h12n5o13p3 [cytosol] + h2o [cytosol] + 5alpha-androstane-3alpha,17beta-diol [cytosol] -> H+ [cytosol] + phosphate [cytosol] + adp c10h12n5o10p2 [cytosol] + 5alpha-androstane-3alpha,17beta-diol [extracellular space]. Transport of 5Alpha-Androstane-3Alpha, 17Beta-Diol, Extracellular, encoded by Abcb1.
- atp c10h12n5o13p3 [cytosol] + h2o [cytosol] + allopregnanolone [cytosol] -> H+ [cytosol] + phosphate [cytosol] + adp c10h12n5o10p2 [cytosol] + allopregnanolone [extracellular space]. Transport of Allopregnanolone, Extracellular, encoded by Abcb1.
- atp c10h12n5o13p3 [cytosol] + h2o [cytosol] + 11-cis-eicosenoate [extracellular space] -> H+ [cytosol] + phosphate [cytosol] + adp c10h12n5o10p2 [cytosol] + 11-cis-eicosenoate [cytosol]. Transport of 11-Cis-Eicosenoate, Active, encoded by Slc27a1 or Slc27a2 or Slc27a3 or Slc27a4 or Slc27a5 or Slc27a6.
- 11-cis-eicosenoate [extracellular space] <-> 11-cis-eicosenoate [cytosol]. HMR 0292, encoded by Slc27a6 or Fabp3 or Slc27a1 or Cd36 or Slc27a3 or LOC100754451 or Fabp1 or Fabp7 or Fabp5 or Slc27a4 or Fabp6 or Fabp4 or Fabp12 or Fabp9.
- 7,8-dihydrobiopterin [extracellular space] <-> 7,8-dihydrobiopterin [cytosol]. Transport by Ent1/Ent2 into Extracellular Space, encoded by Slc29a2 or LOC100754792.
- atp c10h12n5o13p3 [cytosol] + h2o [cytosol] + 5-s-glutathionyl-dopamine [cytosol] -> H+ [cytosol] + phosphate [cytosol] + adp c10h12n5o10p2 [cytosol] + 5-s-glutathionyl-dopamine [extracellular space]. Transport of 5-S-Glutathionyl-Dopamine, encoded by Ralbp1 or Abcc1.
- atp c10h12n5o13p3 [cytosol] + h2o [cytosol] + 5-s-glutathionyl-l-dopa [cytosol] -> H+ [cytosol] + phosphate [cytosol] + adp c10h12n5o10p2 [cytosol] + 5-s-glutathionyl-l-dopa [extracellular space]. Transport of 5-S-Glutathionyl-L-Dopa, encoded by Ralbp1 or Abcc1.
- atp c10h12n5o13p3 [cytosol] + h2o [cytosol] + 21-hydroxyallopregnanolone [cytosol] -> H+ [cytosol] + phosphate [cytosol] + adp c10h12n5o10p2 [cytosol] + 21-hydroxyallopregnanolone [extracellular space]. Transport of 21-Hydroxyallopregnanolone, Extracellular, encoded by Abcb1.
- atp c10h12n5o13p3 [cytosol] + h2o [cytosol] + 5-hepe; 5-hydroxyeicosapentaenoate [cytosol] -> H+ [cytosol] + phosphate [cytosol] + adp c10h12n5o10p2 [cytosol] + (+-)-5-hydroxy-6e,8z,11z,14z,17z-eicosapentaenoic acid [extracellular space]. Transport (ATP-Dependent) into Extracellular Space, encoded by Abcc4 or Abcc1.
- atp c10h12n5o13p3 [cytosol] + h2o [cytosol] + 18r-hepe [cytosol] -> H+ [cytosol] + phosphate [cytosol] + adp c10h12n5o10p2 [cytosol] + 18r-hydroxy-5z,8z,11z,14z,16e-eicosapentaenoic acid [extracellular space]. Transport (ATP-Dependent) into Extracellular Space, encoded by Abcc4 or Abcc1.
- atp c10h12n5o13p3 [cytosol] + h2o [cytosol] + 5,15-dihete [cytosol] -> H+ [cytosol] + phosphate [cytosol] + adp c10h12n5o10p2 [cytosol] + 5,15-dihete [extracellular space]. Transport (ATP-Dependent) into Extracellular Space, encoded by Abcc4 or Abcc1.
- 2 H+ [extracellular space] + cys gly c5h10n2o3s [extracellular space] -> 2 H+ [cytosol] + cys gly c5h10n2o3s [cytosol]. Cys-Gly transport in via proton symport, encoded by Slc15a2.
- atp c10h12n5o13p3 [cytosol] + h2o [cytosol] + 3',5'-cyclic gmp [cytosol] -> H+ [cytosol] + phosphate [cytosol] + adp c10h12n5o10p2 [cytosol] + 3',5'-cyclic gmp [extracellular space]. cGMP transport (ATP-dependent), encoded by Abcc4 or Abcc5.
- h2o + cholesterol ester -> H+ + chsterol c + rtotal c in the extracellular space. hydrolysis of cholesterol ester by cholesterol esterase (EC 3.1.1.13), encoded by Lipa.
- atp c10h12n5o13p3 [cytosol] + h2o [cytosol] + chsterol c [cytosol] -> H+ [cytosol] + phosphate [cytosol] + adp c10h12n5o10p2 [cytosol] + chsterol c [extracellular space]. cholesterol efflux (ATP depedent), encoded by Abca1 or (Abcg5 and Abcg8).
- 2 sodium [extracellular space] + citrate [extracellular space] <-> citrate [cytosol] + 2 sodium [cytosol]. citrate transport via sodium symport, encoded by Slc13a2.
- 3 sodium [extracellular space] + citrate [extracellular space] <-> citrate [cytosol] + 3 sodium [cytosol]. citrate transport via sodium symport (1:3), encoded by Slc13a2 or Slc13a3.
- 4 sodium [extracellular space] + citrate [extracellular space] <-> citrate [cytosol] + 4 sodium [cytosol]. citrate transport via sodium symport, encoded by Slc13a5.
- H+ [extracellular space] + citrate [extracellular space] <-> H+ [cytosol] + citrate [cytosol]. Active transport, no gene assigned.
- co2 [extracellular space] <-> co2 [cytosol]. CO2 transporter via diffusion, encoded by Aqp1.
- carbon monoxide [cytosol] <-> carbon monoxide [extracellular space]. CO transporter via diffusion, no gene assigned.
- coumarin; 2h-1-benzopyran-2-one [extracellular space] <-> coumarin; 2h-1-benzopyran-2-one [cytosol]. xenobiotic transport, encoded by Slco3a1.
- cytosine [extracellular space] <-> cytosine [cytosol]. cytosine transport via facilated diffusion, encoded by Slc29a2.
- chondroitin sulfate a (galnac4s-glca) proteoglycan [Golgi apparatus] -> chondroitin sulfate a (galnac4s-glca) proteoglycan [extracellular space]. chondroitin sulfate A transport, golgi to extracellular, no gene assigned.
- chondroitin sulfate b / dermatan sulfate (idoa2s-galnac4s) proteoglycan [Golgi apparatus] -> chondroitin sulfate b / dermatan sulfate (idoa2s-galnac4s) proteoglycan [extracellular space]. chondroitin sulfate B transport, golgi to extracellular, no gene assigned.
- chondroitin sulfate c (galnac6s-glca) proteoglycan [Golgi apparatus] -> chondroitin sulfate c (galnac6s-glca) proteoglycan [extracellular space]. chondroitin sulfate C transport, golgi to extracellular, no gene assigned.
- chondroitin sulfate d (glcnac6s-glca2s) proteoglycan [Golgi apparatus] -> chondroitin sulfate d (glcnac6s-glca2s) proteoglycan [extracellular space]. chondroitin sulfate D transport, golgi to extracellular, no gene assigned.
- chondroitin sulfate e (galnac4,6dis-glca) proteoglycan [Golgi apparatus] -> chondroitin sulfate e (galnac4,6dis-glca) proteoglycan [extracellular space]. chondroitin sulfate E transport, golgi to extracellular, no gene assigned.
- hydrogen cyanide [extracellular space] <-> hydrogen cyanide [cytosol]. Cyanide transport via diffusion (extracellular to cytosol), no gene assigned.
- cytidine [extracellular space] <-> cytidine [cytosol]. cytidine facilated transport in cytosol, encoded by Slc29a2 or LOC100754792.
- sodium [extracellular space] + cytidine [extracellular space] -> sodium [cytosol] + cytidine [cytosol]. cytidine transport in via sodium symport, encoded by LOC100751684 or LOC100758335.
- 2 sodium [extracellular space] + cytidine [extracellular space] -> 2 sodium [cytosol] + cytidine [cytosol]. cytidine transport (1:2 Na/cytd cotransport), encoded by LOC100758335.
- deoxyadenosine [extracellular space] <-> deoxyadenosine [cytosol]. deoxyadenosine transport via diffusion, encoded by Slc29a2.
- Diacylglycerol [extracellular space] <-> Diacylglycerol [cytosol]. diacylglycerol transport, no gene assigned.
- deoxycytidine [extracellular space] <-> deoxycytidine [cytosol]. deoxycytidine transport via diffusion, encoded by Slc29a2.
- deoxyguanosine [extracellular space] <-> deoxyguanosine [cytosol]. deoyguanosine transport via diffusion, encoded by Slc29a2.
- dehydroascorbate [extracellular space] <-> dehydroascorbate [cytosol]. dehydroascorbate transport (uniport), encoded by LOC100770570 or Slc2a1.
- atp c10h12n5o13p3 [cytosol] + h2o [cytosol] + 3alpha,7alpha-dihydroxy-5beta-cholestanate [cytosol] -> H+ [cytosol] + phosphate [cytosol] + adp c10h12n5o10p2 [cytosol] + 3alpha,7alpha-dihydroxy-5beta-cholestanate [extracellular space]. Transport of 3Alpha, 7Alpha-Dihydroxy-5Beta-Cholestanate, Active Transport, encoded by Abcc3 or Abcb11.
- sodium [cytosol] + 3alpha,7alpha-dihydroxy-5beta-cholestanate [cytosol] <-> sodium [extracellular space] + 3alpha,7alpha-dihydroxy-5beta-cholestanate [extracellular space]. Transport of 3Alpha, 7Alpha-Dihydroxy-5Beta-Cholestanate, Sodium Symport, encoded by Slc10a1 or Slc10a2 or Slc10a4 or Slc10a5.
- atp c10h12n5o13p3 [cytosol] + h2o [cytosol] + digalactosylceramidesulfate [cytosol] -> H+ [cytosol] + phosphate [cytosol] + adp c10h12n5o10p2 [cytosol] + digalactosylceramidesulfate [extracellular space]. Extracellular Transport of Digalactosylceramidesulfate, Active Transport, encoded by Abcb1 or Abcc1.
- deoxyinosine [extracellular space] <-> deoxyinosine [cytosol]. deoxyinosine transport via diffusion, encoded by Slc29a2.
- H+ [extracellular space] + (r)-lactate [extracellular space] <-> H+ [cytosol] + (r)-lactate [cytosol]. D-lactate transport via proton symport, encoded by Slc16a7 or Slc16a8 or Slc16a1 or Slc16a3.
- 2,6 dimethylheptanoyl carnitine [cytosol] <-> 2,6 dimethylheptanoyl carnitine [extracellular space]. 2,6 dimethylheptanoyl carnitine transport, no gene assigned.
- atp c10h12n5o13p3 [cytosol] + h2o [cytosol] + dopamine-3-o-glucuronide [cytosol] -> H+ [cytosol] + phosphate [cytosol] + adp c10h12n5o10p2 [cytosol] + dopamine-3-o-glucuronide [extracellular space]. Dopamine 3-O-Glucuronide Transport, encoded by Abcc1 or Abcc10.
- atp c10h12n5o13p3 [cytosol] + h2o [cytosol] + dopamine-4-o-glucuronide [cytosol] -> H+ [cytosol] + phosphate [cytosol] + adp c10h12n5o10p2 [cytosol] + dopamine-4-o-glucuronide [extracellular space]. Dopamine 4-O-Glucuronide Transport, encoded by Abcc1 or Abcc10.
- deoxyuridine [extracellular space] <-> deoxyuridine [cytosol]. deoxyuridine transport via diffusion, encoded by Slc29a2.
- atp c10h12n5o13p3 [cytosol] + h2o [cytosol] + 16alpha-hydroxydehydroepiandrosterone [cytosol] -> H+ [cytosol] + phosphate [cytosol] + adp c10h12n5o10p2 [cytosol] + 16alpha-hydroxydehydroepiandrosterone [extracellular space]. Transport of 16Alpha-Hydroxydehydroepiandrosterone, Extracellular, encoded by Abcb1.
- hydroxylated ebastine [extracellular space] <-> hydroxylated ebastine [cytosol]. xenobiotic transport, encoded by Abcb1.
- ebastine c [extracellular space] <-> ebastine c [cytosol]. xenobiotic transport, encoded by Abcb1.
- (5z,9e,14z)-(8xi,11r,12s)-11,12-epoxy-8-hydroxyicosa-5,9,14-trienoate [cytosol] <-> (5z,9e,14z)-(8xi,11r,12s)-11,12-epoxy-8-hydroxyicosa-5,9,14-trienoate [extracellular space]. EDRxns036, encoded by Slc27a1.
- ethanol [extracellular space] <-> ethanol [cytosol]. ethanol reversible transport, no gene assigned.
- sodium [cytosol] + octadecenoate (n-c18:1) [cytosol] <-> sodium [extracellular space] + octadecenoate (n-c18:1) [extracellular space]. fatty acid electroneutral transport, encoded by Slc27a3 or Slc27a4 or Slc27a1 or Slc27a2 or Slc27a5 or Slc27a6.
- sodium [cytosol] + octadecanoate (n-c18:0) [cytosol] <-> sodium [extracellular space] + octadecanoate (n-c18:0) [extracellular space]. fatty acid electroneutral transport, encoded by Slc27a3 or Slc27a4 or Slc27a1 or Slc27a2 or Slc27a5 or Slc27a6.
- sodium [cytosol] + adrenic acid [cytosol] <-> sodium [extracellular space] + adrenic acid [extracellular space]. fatty acid electroneutral transport, encoded by Slc27a3 or Slc27a4 or Slc27a1 or Slc27a2 or Slc27a5 or Slc27a6.
- sodium [cytosol] + cervonic acid, c22:6 n-3 [cytosol] <-> sodium [extracellular space] + cervonic acid, c22:6 n-3 [extracellular space]. fatty acid electroneutral transport, encoded by Slc27a3 or Slc27a4 or Slc27a1 or Slc27a2 or Slc27a5 or Slc27a6.
- sodium [cytosol] + lignoceric acid [cytosol] <-> sodium [extracellular space] + lignoceric acid [extracellular space]. fatty acid electroneutral transport, encoded by Slc27a3 or Slc27a4 or Slc27a1 or Slc27a2 or Slc27a5 or Slc27a6.
- atp c10h12n5o13p3 [cytosol] + CoA [cytosol] + lignoceric acid [extracellular space] -> amp c10h12n5o7p [cytosol] + diphosphate [cytosol] + Lignoceroyl coenzyme A [cytosol]. Lignocerate Transport by FATP, encoded by Slc27a1 or Slc27a2.
- H+ [extracellular space] + iron (fe2+) [extracellular space] -> H+ [cytosol] + iron (fe2+) [cytosol]. uptake of food iron by DMT1 transporter, encoded by Slc11a2.
- iron (fe3+) [cytosol] -> iron (fe3+) [extracellular space]. transport of ferrous iron into blood, encoded by Slc40a1.
- h2o + fmn c17h19n4o9p -> phosphate + riboflavin c17h20n4o6 in the extracellular space. FMNALKPle, encoded by Acp1 or LOC100751774.
- atp c10h12n5o13p3 [cytosol] + h2o [cytosol] + riboflavin c17h20n4o6 [extracellular space] -> H+ [cytosol] + phosphate [cytosol] + adp c10h12n5o10p2 [cytosol] + riboflavin c17h20n4o6 [cytosol]. riboflavin transport (ATP dependent), encoded by Slc52a3.
- H+ [extracellular space] + riboflavin c17h20n4o6 [extracellular space] -> H+ [cytosol] + riboflavin c17h20n4o6 [cytosol]. riboflavin transport inout via proton symport, encoded by Slc52a2 or Slc52a3.
- (gal)4 (glc)1 (glcnac)3 (lfuc)3 (cer)1 (13 - 14) [extracellular space] <-> (gal)4 (glc)1 (glcnac)3 (lfuc)3 (cer)1 (13 - 14) [cytosol]. blood group intracellular transport, no gene assigned.
- gal-glcnac-gal globoside [cytosol] <-> gal-glcnac-gal globoside [extracellular space]. galacglcgalgbside hs transport, no gene assigned.
- (gal)4 (glc)1 (glcnac)2 (lfuc)1 (cer)1 (14) [extracellular space] <-> (gal)4 (glc)1 (glcnac)2 (lfuc)1 (cer)1 (14) [cytosol]. blood group intracellular transport, no gene assigned.
- d-galactose [extracellular space] <-> d-galactose [cytosol]. galactose transport (uniport), encoded by Slc2a1 or Slc2a2 or LOC100770570 or Slc2a8 or Slc2a10.
- 2 H+ [extracellular space] + d-galactose [extracellular space] <-> 2 H+ [cytosol] + d-galactose [cytosol]. D-galactose transport via proton symport, encoded by Slc5a1 or Slc5a2 or Slc5a9 or Slc5a10.
- sodium [extracellular space] + d-galactose [extracellular space] <-> sodium [cytosol] + d-galactose [cytosol]. galactose transport via sodium symport, encoded by Slc5a1 or Slc5a2 or Slc5a9 or Slc5a10.
- 2 sodium [extracellular space] + d-galactose [extracellular space] <-> 2 sodium [cytosol] + d-galactose [cytosol]. galactose transport via sodium symport, encoded by Slc5a1 or Slc5a2 or Slc5a9 or Slc5a10.
- galactitol [cytosol] <-> galactitol [extracellular space]. Transport of Galactitol, no gene assigned.
- d-glucosamine [extracellular space] <-> d-glucosamine [cytosol]. glucosamine transport (uniport), encoded by Slc2a1 or Slc2a2 or Slc2a4.
- d-glucose [extracellular space] -> d-glucose [cytosol]. glucose transport (uniport), cytosolic, encoded by Slc2a1 or Slc2a2 or LOC100770570 or Slc2a4 or Slc2a6 or LOC100773299 or Slc2a8 or Slc2a9 or Slc2a10 or Slc2a12.
- H+ [extracellular space] + d-glucose [extracellular space] <-> H+ [cytosol] + d-glucose [cytosol]. glucose transport in via proton symport, cytosolic, encoded by LOC100750542.
- sodium [extracellular space] + d-glucose [extracellular space] <-> d-glucose [cytosol] + sodium [cytosol]. glucose transport via sodium symport, cytosolic, encoded by Slc5a2 or Slc5a9 or Slc5a10.
- 2 sodium [extracellular space] + d-glucose [extracellular space] <-> d-glucose [cytosol] + 2 sodium [cytosol]. glucose transport via sodium symport, cytosolic, encoded by Slc5a1.
- (s)-glycerate [cytosol] -> (s)-glycerate [extracellular space]. L-glycerate export, no gene assigned.
- guanosine [extracellular space] <-> guanosine [cytosol]. guanosine facilated transport in cytosol, encoded by Slc29a2 or LOC100754792.
- H+ [extracellular space] + guanosine [extracellular space] <-> H+ [cytosol] + guanosine [cytosol]. Guanosine Transport in via Proton Symport Reversible, no gene assigned.
- sodium [extracellular space] + guanosine [extracellular space] <-> sodium [cytosol] + guanosine [cytosol]. guanosine transport in via sodium symport, encoded by Slc28a2.
- 2 sodium [extracellular space] + guanosine [extracellular space] -> 2 sodium [cytosol] + guanosine [cytosol]. guanosine transport in via sodium (1:2) symport, encoded by LOC100758335.
- guanine [extracellular space] <-> guanine [cytosol]. Guanine transport, encoded by Slc29a2 or LOC100754792.
- h2o [extracellular space] + glycerol [extracellular space] <-> h2o [cytosol] + glycerol [cytosol]. Water And Glycerol Transport by Aqp, encoded by Aqp10 or Aqp9 or Aqp7 or Aqp3.
- h2o [extracellular space] <-> h2o [cytosol]. H2O transport via diffusion, encoded by LOC100752599 or Aqp4 or Aqp10 or Aqp11 or Aqp9 or Aqp1 or Aqp7 or Aqp3 or Aqp8 or Aqp5 or Aqp2 or Aqp6 or Mip.
- umbelliferone; 7-hydroxy-2h-1-benzopyran-2-one [extracellular space] <-> umbelliferone; 7-hydroxy-2h-1-benzopyran-2-one [cytosol]. xenobiotic transport, no gene assigned.
- atp c10h12n5o13p3 [cytosol] + h2o [cytosol] + octadecanoate (n-c18:0) [cytosol] -> H+ [cytosol] + phosphate [cytosol] + adp c10h12n5o10p2 [cytosol] + octadecanoate (n-c18:0) [extracellular space]. HMR 0253, encoded by Abca1.
- atp c10h12n5o13p3 [cytosol] + h2o [cytosol] + vaccenic acid [cytosol] -> H+ [cytosol] + phosphate [cytosol] + adp c10h12n5o10p2 [cytosol] + vaccenic acid [extracellular space]. HMR 0261, encoded by Abca1.
- atp c10h12n5o13p3 [cytosol] + h2o [cytosol] + behenate, docosanoate [cytosol] -> H+ [cytosol] + phosphate [cytosol] + adp c10h12n5o10p2 [cytosol] + behenate, docosanoate [extracellular space]. HMR 0317, encoded by Abca1.
- atp c10h12n5o13p3 [cytosol] + h2o [cytosol] + adrenic acid [cytosol] -> H+ [cytosol] + phosphate [cytosol] + adp c10h12n5o10p2 [cytosol] + adrenic acid [extracellular space]. HMR 0415, encoded by Abca1.
- d-glucosyl-n-acylsphingosine [cytosol] <-> d-glucosyl-n-acylsphingosine [extracellular space]. HMR 0770, encoded by Gltp.
- h2o [lysosome] + ATP [lysosome] + d-glucosyl-n-acylsphingosine [extracellular space] -> H+ [lysosome] + ADP [lysosome] + phosphate [lysosome] + d-glucosyl-n-acylsphingosine [lysosome]. Endocytosis of Glucosylceramide, no gene assigned.
- 2 sodium [extracellular space] + deoxyguanosine [extracellular space] -> 2 sodium [cytosol] + deoxyguanosine [cytosol]. HMR 6359, encoded by LOC100758335.
- 2 sodium [extracellular space] + deoxyinosine [extracellular space] -> 2 sodium [cytosol] + deoxyinosine [cytosol]. HMR 6365, encoded by LOC100758335.
- sodium [extracellular space] + iodide [extracellular space] -> iodide [cytosol] + sodium [cytosol]. HMR 6989, encoded by Slc5a5.
- 2 sodium [extracellular space] + iodide [extracellular space] <-> iodide [cytosol] + 2 sodium [cytosol]. Na+ / iodide cotransport, encoded by Slc5a5.
- d-serine [extracellular space] -> d-serine [cytosol]. HMR 9191, encoded by Slc7a10 or Slc3a2.
- 2 sodium [extracellular space] + biotin [extracellular space] -> 2 sodium [cytosol] + biotin [cytosol]. HMR 9609, encoded by Slc5a6.
- sodium [extracellular space] + succinate [extracellular space] -> succinate [cytosol] + sodium [cytosol]. Na+/succinate symporter, encoded by Slc13a2.
- 2 sodium [extracellular space] + succinate [extracellular space] <-> succinate [cytosol] + 2 sodium [cytosol]. succinate transport via sodium symport, encoded by Slc13a2 or Slc13a3.
- sodium [extracellular space] + Taurolithocholic acid 3-sulfate [extracellular space] -> sodium [cytosol] + Taurolithocholic acid 3-sulfate [cytosol]. HMR 9621, encoded by Slc10a6.
- 4-hydroxyphenylacetate [cytosol] <-> 4-hydroxyphenylacetate [extracellular space]. hydroxyphenylacetate transport via diffusion, no gene assigned.
- heparan sulfate proteoglycan [Golgi apparatus] -> heparan sulfate proteoglycan [extracellular space]. heparan sulfate transport, golgi to extracellular, no gene assigned.
- hypoxanthine [extracellular space] <-> hypoxanthine [cytosol]. Hypoxanthine transport, encoded by Slc29a2 or LOC100754792.
- l-iduronate [extracellular space] <-> l-iduronate [cytosol]. L-iduronate transport, extracellular, no gene assigned.
- indole 3 acetate c10h8no2 [cytosol] <-> indole 3 acetate c10h8no2 [extracellular space]. Transport of Indole-3-Acetate, no gene assigned.
- inosine [extracellular space] <-> inosine [cytosol]. Inosine transport (diffusion), encoded by Slc29a2 or LOC100754792.
- H+ [extracellular space] + inosine [extracellular space] <-> H+ [cytosol] + inosine [cytosol]. Inosine Transport in via Proton Symport, Reversible, encoded by LOC100758335.
- sodium [extracellular space] + inosine [extracellular space] -> sodium [cytosol] + inosine [cytosol]. inosine transport in via sodium symport, encoded by LOC100758335 or Slc28a2.
- 2 sodium [extracellular space] + inosine [extracellular space] -> 2 sodium [cytosol] + inosine [cytosol]. inosine transport in via sodium (1:2) symport, encoded by LOC100758335.
- sodium [extracellular space] + myo-inositol [extracellular space] <-> sodium [cytosol] + myo-inositol [cytosol]. inositol transport via sodium symport, encoded by Slc5a3.
- keratan sulfate ii (core 2-linked) [Golgi apparatus] -> keratan sulfate ii (core 2-linked) [extracellular space]. keratan sulfate II (core2) transport, golgi to extracellular, no gene assigned.
- keratan sulfate ii (core 4-linked) [Golgi apparatus] -> keratan sulfate ii (core 4-linked) [extracellular space]. keratan sulfate II (core4) transport, golgi to extracellular, no gene assigned.
- lactose c12h22o11 [Golgi apparatus] -> lactose c12h22o11 [extracellular space]. lactose transport from Golgi to extracellular (via vesicle), no gene assigned.
- atp c10h12n5o13p3 [cytosol] + h2o [cytosol] + leukotriene b4(1-) [extracellular space] <-> H+ [cytosol] + phosphate [cytosol] + adp c10h12n5o10p2 [cytosol] + 5,12-dihydroxy-6,8,10,14-eicosatetraenoic acid [cytosol]. leukotriene B4 transport, encoded by Abcc4.
- leukotriene e4 cytosol [extracellular space] <-> leukotriene e4 cytosol [cytosol]. leukotriene E4 transport, encoded by Lst1.
- limnen c [extracellular space] <-> limnen c [cytosol]. xenobiotic transport, no gene assigned.
- lysophosphatidylcholine [extracellular space] <-> lysophosphatidylcholine [cytosol]. lysophosphatidylcholine transport, encoded by Mfsd2a or Mfsd2b.
- (s)-malate(2-) [extracellular space] <-> (s)-malate(2-) [cytosol]. Transport of L-malate, no gene assigned.
- sodium [extracellular space] <-> sodium [cytosol]. sodium transport (uniport), encoded by Slc5a1 or Slc5a5.
- H+ [extracellular space] + sodium [cytosol] <-> H+ [cytosol] + sodium [extracellular space]. sodium proton antiporter (H:NA is 1:1), encoded by Slc9a1 or Slc9a2 or Slc9a3 or Slc9a4 or Slc9a5 or Slc9a6 or Slc9a7 or Slc9a8 or Slc9a9.
- ammonium [extracellular space] + sodium [cytosol] <-> ammonium [cytosol] + sodium [extracellular space]. sodium/ammonium proton antiporter, encoded by Slc9a1 or Slc9a2 or Slc9a3 or Slc9a4.
- ammonium [cytosol] + H+ [extracellular space] <-> H+ [cytosol] + ammonium [extracellular space]. ammonia transport via proton antiport, encoded by Slc9a3.
- ammonium [cytosol] <-> ammonium [extracellular space]. ammonia transport via permease, encoded by Rhbg or Rhcg.
- naphthalene [extracellular space] <-> naphthalene [cytosol]. xenobiotic transport, encoded by Abcb1.
- 9-o-acetylated gd3 [cytosol] <-> 9-o-acetylated gd3 [extracellular space]. oagd3 hs transport, no gene assigned.
- 9-o-acetylated gt3 [cytosol] <-> 9-o-acetylated gt3 [extracellular space]. oagt3 hs transport, no gene assigned.
- naphthalene epoxide [extracellular space] <-> naphthalene epoxide [cytosol]. xenobiotic transport, encoded by Abcb1.
- atp c10h12n5o13p3 [cytosol] + h2o [cytosol] + 1-alkyl 2-acteylglycerol 3-phosphocholine [cytosol] -> H+ [cytosol] + phosphate [cytosol] + adp c10h12n5o10p2 [cytosol] + 1-alkyl 2-acteylglycerol 3-phosphocholine [extracellular space]. Transport of 1-Alkyl 2-Acteylglycerol 3-Phosphocholine, encoded by Abcb4 or Abca1 or Atp8b1 or Atp8b2 or Atp10a.
- atp c10h12n5o13p3 [cytosol] + h2o [cytosol] + phosphatidylcholine [cytosol] -> H+ [cytosol] + phosphate [cytosol] + adp c10h12n5o10p2 [cytosol] + phosphatidylcholine [extracellular space]. phosphatidylcholine transporter, encoded by Abcb4.
- atp c10h12n5o13p3 [cytosol] + h2o [cytosol] + phosphatidylethanolamine [extracellular space] -> H+ [cytosol] + phosphate [cytosol] + adp c10h12n5o10p2 [cytosol] + phosphatidylethanolamine [cytosol]. phosphatidylethanolamine flippase, encoded by (Atp8a2 and Tmem30a) or (Atp8b1 and Tmem30a) or (Atp8a1 and Tmem30a) or (Atp8b1 and Tmem30b) or (Atp8a1 and Tmem30b).
- perillyl alcohol [extracellular space] <-> perillyl alcohol [cytosol]. xenobiotic transport, encoded by Abcb1.
- phenylacetylglycine [cytosol] -> phenylacetylglycine [extracellular space]. Secretion of Phenylacetylglycine, encoded by Slc16a5.
- protoheme c34h30fen4o4 [extracellular space] <-> protoheme c34h30fen4o4 [cytosol]. heme transport, encoded by Slc46a1 or Lrp1 or Slc48a1 or Flvcr1.
- H+ [extracellular space] + keto-phenylpyruvate [extracellular space] <-> H+ [cytosol] + phenylpyruvate [cytosol]. Transport of Phenylpyruvate via Proton Symport, encoded by Slc16a1 or Slc16a7 or Slc16a3.
- phytanic acid [extracellular space] <-> phytanic acid [cytosol]. fatty acid transport via diffusion, no gene assigned.
- 3 sodium [extracellular space] + phosphate [extracellular space] <-> phosphate [cytosol] + 3 sodium [cytosol]. phosphate transport in/out via three Na+ symporter, encoded by Slc17a4 or Slc17a3 or Slc17a2 or Slc17a1 or Slc34a1 or Slc34a2.
- 1.5 sodium [extracellular space] + phosphate [extracellular space] <-> phosphate [cytosol] + 1.5 sodium [cytosol]. phosphate transport in/out via Na+ symporter, encoded by Slc20a1 or Slc20a2.
- 2 sodium [extracellular space] + phosphate [extracellular space] <-> phosphate [cytosol] + 2 sodium [cytosol]. phosphate transport in/out via two Na+ symporter, encoded by Slc34a3 or Slc20a2 or Slc20a1.
- atp c10h12n5o13p3 [cytosol] + h2o [cytosol] + pregnenolone sulfate [cytosol] -> H+ [cytosol] + phosphate [cytosol] + adp c10h12n5o10p2 [cytosol] + pregnenolone sulfate [extracellular space]. Transport of Pregnenolone Sulfate, Extracellular, encoded by Abcb1.
- atp c10h12n5o13p3 [cytosol] + h2o [cytosol] + pregnenolone [cytosol] -> H+ [cytosol] + phosphate [cytosol] + adp c10h12n5o10p2 [cytosol] + pregnenolone [extracellular space]. Transport of Pregnenolone, Extracellular, encoded by Abcb1.
- ubiquinol-10 [cytosol] <-> ubiquinol-10 [extracellular space]. transport of ubiquinol into lymph, no gene assigned.
- prostaglandin a2 [extracellular space] <-> prostaglandin a2 [cytosol]. Organic anion transporter 5 Utilized transport, encoded by LOC100758921.
- prostaglandin-b1 [extracellular space] <-> prostaglandin-b1 [cytosol]. Organic anion transporter 5 Utilized transport, encoded by LOC100758921.
- prostaglandin e3 [extracellular space] <-> prostaglandin e3 [cytosol]. Organic anion transporter 5 Utilized transport, encoded by LOC100758921.
- H+ [extracellular space] + d-ribose [extracellular space] -> H+ [cytosol] + d-ribose [cytosol]. ribose transport in via proton symporter, no gene assigned.
- atp c10h12n5o13p3 [cytosol] + h2o [cytosol] + sphingosine 1-phosphate [cytosol] -> H+ [cytosol] + phosphate [cytosol] + adp c10h12n5o10p2 [cytosol] + sphingosine 1-phosphate [extracellular space]. Export Mediated by ATP Binding Cassette (ABC) Transporters, encoded by Abcc1 or Abca1.
- sphingosine 1-phosphate [cytosol] <-> sphingosine 1-phosphate [extracellular space]. sphingosine-1-phosphate transport, encoded by Spns1 or Spns2 or Spns3.
- sodium [cytosol] + stearoylcarnitine [cytosol] -> sodium [extracellular space] + o-octadecanoyl-r-carnitine [extracellular space]. Transport of O-Octadecanoyl-R-Carnitine, encoded by LOC100755796.
- 3 sodium [extracellular space] + succinate [extracellular space] -> succinate [cytosol] + 3 sodium [cytosol]. HMR_4938, encoded by Slc13a3.
- hypothiocyanite [cytosol] <-> hypothiocyanite [extracellular space]. SameRxns050, no gene assigned.
- hypochlorous acid [cytosol] <-> hypochlorous acid [extracellular space]. SameRxns069, no gene assigned.
- alloxan [cytosol] <-> alloxan [extracellular space]. SameRxns117, no gene assigned.
- spermidine dialdehyde [cytosol] <-> spermidine dialdehyde [extracellular space]. SameRxns139, no gene assigned.
- atp c10h12n5o13p3 [cytosol] + h2o [cytosol] + 3alpha,7alpha,12alpha-trihydroxy-5beta-cholestanoate [cytosol] -> H+ [cytosol] + phosphate [cytosol] + adp c10h12n5o10p2 [cytosol] + 3alpha,7alpha,12alpha-trihydroxy-5beta-cholestanoate [extracellular space]. Transport of 3Alpha, 7Alpha, 12Alpha-Trihydroxy-5Beta-Cholestanoate, Active Transport, encoded by Abcc3 or Abcb11.
- sodium [cytosol] + 3alpha,7alpha,12alpha-trihydroxy-5beta-cholestanoate [cytosol] <-> sodium [extracellular space] + 3alpha,7alpha,12alpha-trihydroxy-5beta-cholestanoate [extracellular space]. Transport of 3Alpha, 7Alpha, 12Alpha-Trihydroxy-5Beta-Cholestanoate, Sodium Symport, encoded by Slc10a1 or Slc10a2 or Slc10a7 or Slc10a4 or Slc10a5.
- atp c10h12n5o13p3 [cytosol] + h2o [cytosol] + 7z,10z-hexadecadienoic acid [cytosol] -> H+ [cytosol] + phosphate [cytosol] + adp c10h12n5o10p2 [cytosol] + 7z,10z-hexadecadienoic acid [extracellular space]. Transport of 7Z, 10Z-Hexadecadienoic Acid into Extracellular Space, no gene assigned.
- H+ [extracellular space] + thymidine c10h14n2o5 [extracellular space] <-> H+ [cytosol] + thymidine c10h14n2o5 [cytosol]. Thymidine Transport in via Proton Symport Reversible, encoded by LOC100758335.
- thymidine c10h14n2o5 [extracellular space] <-> thymidine c10h14n2o5 [cytosol]. thymd transport, encoded by Slc29a2 or LOC100754792.
- sodium [extracellular space] + thymidine c10h14n2o5 [extracellular space] -> sodium [cytosol] + thymidine c10h14n2o5 [cytosol]. thymidine transport in via sodium symport, encoded by LOC100751684 or Slc28a2 or LOC100758335.
- 2 sodium [extracellular space] + thymidine c10h14n2o5 [extracellular space] -> 2 sodium [cytosol] + thymidine c10h14n2o5 [cytosol]. thymidine transport (1:2 Na/Thymd cotransport), encoded by LOC100758335.
- thymine c5h6n2o2 [extracellular space] <-> thymine c5h6n2o2 [cytosol]. thymine reversible transport via facilated diffusion, encoded by Slc29a2 or LOC100754792.
- tolbutamide c [extracellular space] <-> tolbutamide c [cytosol]. xenobiotic transport, encoded by Abcb1.
- uracil [extracellular space] <-> uracil [cytosol]. uracil transport via facilated diffusion, encoded by Slc29a2 or LOC100754792.
- urea ch4n2o [extracellular space] <-> urea ch4n2o [cytosol]. Urea transport via facilitate diffusion, encoded by LOC100773795 or LOC100774089 or Slc5a5 or Slc5a1 or Aqp8 or Aqp9 or Aqp10 or Aqp7 or Aqp3 or LOC113833667.
- h2o [extracellular space] + urea ch4n2o [extracellular space] <-> h2o [cytosol] + urea ch4n2o [cytosol]. urea, water cotransport, encoded by Slc5a1.
- uridine [extracellular space] <-> uridine [cytosol]. uridine facilated transport in cytosol, encoded by Slc29a2 or LOC100754792.
- 2 sodium [extracellular space] + uridine [extracellular space] -> 2 sodium [cytosol] + uridine [cytosol]. uridine transport in via sodium symport (1:2), encoded by LOC100758335.
- calciol; (+)-vitamin d3 [extracellular space] -> calciol; (+)-vitamin d3 [cytosol]. Vitamin D3 uptake, encoded by Got2 or Cd36.
- omega hydroxy dodecanoate (n-c12:0) [extracellular space] <-> omega hydroxy dodecanoate (n-c12:0) [cytosol]. xenobiotic transport, no gene assigned.
- omega hydroxy tetradecanoate (n-c14:0) [extracellular space] <-> omega hydroxy tetradecanoate (n-c14:0) [cytosol]. xenobiotic transport, no gene assigned.
- atp c10h12n5o13p3 [cytosol] + h2o [cytosol] + 3alpha,7alpha,26-trihydroxy-5beta-cholestane [cytosol] -> H+ [cytosol] + phosphate [cytosol] + adp c10h12n5o10p2 [cytosol] + 5beta-cholestane-3alpha,7alpha,26-triol [extracellular space]. Transport of 5Beta-Cholestane-3Alpha, 7Alpha, 26-Triol, Active Transport, encoded by Abcb11 or Abcc3 or Abcc2.
- sodium [cytosol] + 3alpha,7alpha,26-trihydroxy-5beta-cholestane [cytosol] <-> sodium [extracellular space] + 5beta-cholestane-3alpha,7alpha,26-triol [extracellular space]. Transport of 5Beta-Cholestane-3Alpha, 7Alpha, 26-Triol, Sodium Symport, encoded by Slc10a1.
- atp c10h12n5o13p3 [cytosol] + h2o [cytosol] + 7alpha-hydroxycholest-4-en-3-one [cytosol] -> H+ [cytosol] + phosphate [cytosol] + adp c10h12n5o10p2 [cytosol] + 7alpha-hydroxycholest-4-en-3-one [extracellular space]. Transport of 7Alpha-Hydroxycholest-4-En-3-One, Active Transport, encoded by Abcb11 or Abcc3 or Abcc2.
- sodium [cytosol] + 7alpha-hydroxycholest-4-en-3-one [cytosol] <-> sodium [extracellular space] + 7alpha-hydroxycholest-4-en-3-one [extracellular space]. Transport of 7Alpha-Hydroxycholest-4-En-3-One, Sodium Symport, encoded by Slc10a1.
- 1-gamma-linolenoyl-cholesterol, cholesterol-ester (18:3, delta 6, 9, 12) [extracellular space] <-> 1-gamma-linolenoyl-cholesterol, cholesterol-ester (18:3, delta 6, 9, 12) [cytosol]. Transport of 1-Gamma-Linolenoyl-Cholesterol, Cholesterol-Ester (18:3, Delta 6, 9, 12), no gene assigned.
- 1-timnodnoyl-cholesterol, cholesterol-ester (20:5, delta 5,8,11,14,17) [extracellular space] <-> 1-timnodnoyl-cholesterol, cholesterol-ester (20:5, delta 5,8,11,14,17) [cytosol]. Transport of 1-Timnodnoyl-Cholesterol, Cholesterol-Ester (20:5, Delta 5, 8, 11, 14, 17), no gene assigned.
- cholesteryl docosahexanoate, cholesterol-ester (22:6, delta 4,7,10,13,16,19) [extracellular space] <-> cholesteryl docosahexanoate, cholesterol-ester (22:6, delta 4,7,10,13,16,19) [cytosol]. Transport of Cholesteryl Docosahexanoate, Cholesterol-Ester (22:6, Delta 4, 7, 10, 13, 16, 19), no gene assigned.
- cholesterol ester [extracellular space] <-> cholesterol ester [cytosol]. cholesterol ester transporter, no gene assigned.
- apoa1 [cytosol] <-> apoa1 [extracellular space]. ApoA1 vesicular transport, no gene assigned.
- h2o [endoplasmic reticulum] + atp c10h12n5o13p3 [endoplasmic reticulum] + bilirubin beta-diglucuronide [endoplasmic reticulum] -> H+ [endoplasmic reticulum] + adp c10h12n5o10p2 [endoplasmic reticulum] + phosphate [endoplasmic reticulum] + bilirubin beta-diglucuronide [extracellular space]. ATP-binding Cassette (ABC) TCDB:3.A.1.208.9, encoded by Abcc3.
- h2o [endoplasmic reticulum] + chsterol c [endoplasmic reticulum] + atp c10h12n5o13p3 [endoplasmic reticulum] -> H+ [endoplasmic reticulum] + adp c10h12n5o10p2 [endoplasmic reticulum] + phosphate [endoplasmic reticulum] + chsterol c [extracellular space]. ATP-binding Cassette (ABC) TCDB:3.A.1.204.5, encoded by Abcg5 and Abcg8.
- sodium [extracellular space] + bilirubin cytosol [extracellular space] -> bilirubin cytosol [cytosol] + sodium [cytosol]. Resistance-Nodulation-Cell Division (RND) TCDB:2.A.65.1.1, encoded by Cp.
- h2o [peroxisome] + atp c10h12n5o13p3 [peroxisome] + taurocholic acid c26h45no7s [peroxisome] -> H+ [peroxisome] + adp c10h12n5o10p2 [peroxisome] + phosphate [peroxisome] + taurocholic acid c26h45no7s [extracellular space]. Vesicular transport, no gene assigned.
- h2o [peroxisome] + atp c10h12n5o13p3 [peroxisome] + taurochenodeoxycholate [peroxisome] -> H+ [peroxisome] + adp c10h12n5o10p2 [peroxisome] + phosphate [peroxisome] + taurochenodeoxycholate [extracellular space]. Vesicular transport, no gene assigned.
- taurochenodeoxycholate [extracellular space] <-> taurochenodeoxycholate [cytosol]. bile acid intracellular transport, encoded by Slc51a and Slc51b.
- 2 sodium [extracellular space] + taurochenodeoxycholate [extracellular space] -> 2 sodium [cytosol] + taurochenodeoxycholate [cytosol]. Glycoside-Pentoside-Hexuronide (GPH):Cation Symporter TCDB:2.A.28.1.1, encoded by Slc10a1.